One subsystem of AGORA2 Bifidobacterium breve 12L, a genome-scale metabolic model of Bifidobacterium breve 12L, version 2.01: 13 reactions and 6 genes.

- Citrate ⇌ cis-Aconitate + H2O in the cytosol. aconitase (half-reaction A, Citrate hydro-lyase) (EC 4.2.1.3), encoded by B12L_RS05730 and unknown gene.
- cis-Aconitate + H2O ⇌ Isocitrate in the cytosol. aconitase (half-reaction B, Isocitrate hydro-lyase) (EC 4.2.1.3), encoded by unknown gene and B12L_RS05730.
- Citrate + CoA + H+ ⇌ Acetyl-CoA + H2O + Oxaloacetate in the cytosol. Oxaloacetate synthase, reversible (EC 2.3.3.1, 2.3.3.3, 4.1.3.7), encoded by B12L_RS06975.
- L-malate + NAD+ ⇌ H+ + NADH + Oxaloacetate in the cytosol. Malate Dehydrogenase (EC 1.1.1.299, 1.1.1.37), no gene assigned.
- ATP + Oxaloacetate → ADP + CO2 + Phosphoenolpyruvate in the cytosol. phosphoenolpyruvate carboxykinase (EC 4.1.1.49), no gene assigned.
- FADH2 + Ubiquinone-8 ⇌ FAD + Ubiquinol-8 in the cytosol. succinate dehyrdogenase (EC 1.3.99.1), encoded by B12L_RS03750 and B12L_RS03745.
- Fumarate + Menaquinol 8 → Menaquinone 8 + Succinate in the cytosol. fumarate reductase (EC 1.3.99.1), encoded by B12L_RS03750 or (B12L_RS03750 and B12L_RS03745).
- FAD + Succinate ⇌ FADH2 + Fumarate in the cytosol. succinate dehydrogenase (EC 1.3.5.2), encoded by B12L_RS03745 and B12L_RS03750 and unknown gene.
- 2-Demethylmenaquinol 8 + Fumarate → 2-Demethylmenaquinone 8 + Succinate in the cytosol. fumarate reductase (EC 1.3.99.1), encoded by B12L_RS03750 or (B12L_RS03745 and B12L_RS03750).
- Ubiquinone-8 + Succinate → Fumarate + Ubiquinol-8 in the cytosol. succinate dehydrogenase (irreversible) (EC 1.3.5.2), encoded by B12L_RS03750 or (B12L_RS03745 and B12L_RS03750).
- Fumarate + Ubiquinol-8 → Ubiquinone-8 + Succinate in the cytosol. fumarate reductase (EC 1.3.99.1), no gene assigned.
- ATP + CoA + Succinate ⇌ ADP + phosphate + Succinyl-CoA in the cytosol. succinyl-CoA synthetase (ADP-forming) (EC 6.2.1.5), encoded by B12L_RS04760 and B12L_RS04755.
- Fumarate + H2O ⇌ L-malate in the cytosol. Fumarase (EC 4.2.1.2), no gene assigned.

Subsystem: Citric acid cycle